KBase model GCF_000024225.1: Carbon fixation in photosynthetic organisms
Organism: Lancefieldella parvula DSM 20469
3 reactions and 8 genes.
The model file names no subsystems; reactions are grouped by the subsystem or pathway that their identifiers have in BiGG, VMH, KEGG or MetaCyc, so a group may be only a fragment of its pathway.

reaction | equation | compartment | EC | gene rule | PMID
rxn01334_c0: Sedoheptulose 1,7-bisphosphate D-glyceraldehyde-3-phosphate-lyase | Sedoheptulose 1,7-bisphosphate <=> Glycerone-phosphate + D-Erythrose4-phosphate | cytosol | 4.1.2.-, 4.1.2.13 | fba | -
rxn00785_c0: D-Fructose 6-phosphate:D-glyceraldehyde-3-phosphate glycolaldehyde transferase | D-fructose-6-phosphate + Glyceraldehyde3-phosphate <=> D-Xylulose5-phosphate + D-Erythrose4-phosphate | cytosol | 2.2.1.1 | (APAR_RS00920 and APAR_RS01725 and APAR_RS00690) or (APAR_RS01720 and APAR_RS07070 and APAR_RS00915) | -
rxn00548_c0: D-fructose-6-phosphate D-erythrose-4-phosphate-lyase (adding phosphate; acetyl-phosphate-forming) | Phosphate + D-fructose-6-phosphate => H2O + Acetylphosphate + D-Erythrose4-phosphate | cytosol | 4.1.2.22 | APAR_RS06255 | -

Genes: fba, APAR_RS06255, APAR_RS00920, APAR_RS01725, APAR_RS00690, APAR_RS01720, APAR_RS07070, APAR_RS00915